Citric acid cycle in Lactobacillus reuteri ERR2221127
Subsystem of AGORA2 Lactobacillus reuteri ERR2221127, a genome-scale metabolic model of Lactobacillus reuteri ERR2221127, version 2.01. It holds 9 reactions and 8 genes.
Reactions are grouped by the subsystem they have in other AGORA2 strains.

1. Citrate Lyase, EC 4.1.3.6
   Citrate -> Acetate + Oxaloacetate  (cytoplasm)
   Genes: ERR2221127.contigs.RAST.CDS.1233 or ERR2221127.contigs.RAST.CDS.1232 or ERR2221127.contigs.RAST.CDS.1234

2. phosphoenolpyruvate carboxykinase, EC 4.1.1.49
   ATP + Oxaloacetate <-> ADP + Carbon dioxide + Phosphoenolpyruvate  (cytoplasm)
   Genes: ERR2221127.contigs.RAST.CDS.724

3. fumarate reductase, EC 1.3.99.1
   Fumarate + Menaquinol 8 -> Menaquinone 8 + Succinate  (cytoplasm)
   Genes: unknown genes and (ERR2221127.contigs.RAST.CDS.788 or ERR2221127.contigs.RAST.CDS.1240) and unknown gene

4. succinate dehydrogenase, EC 1.3.5.2
   Flavin adenine dinucleotide oxidized + Succinate <-> Flavin adenine dinucleotide reduced + Fumarate  (cytoplasm)
   Genes: ERR2221127.contigs.RAST.CDS.1240 or ERR2221127.contigs.RAST.CDS.788

5. fumarate reductase, EC 1.3.99.1
   2-Demethylmenaquinol 8 + Fumarate -> 2-Demethylmenaquinone 8 + Succinate  (cytoplasm)
   Genes: unknown genes and (ERR2221127.contigs.RAST.CDS.1240 or ERR2221127.contigs.RAST.CDS.788) and unknown genes

6. succinate dehydrogenase (irreversible), EC 1.3.5.2
   Ubiquinone-8 + Succinate -> Fumarate + Ubiquinol-8  (cytoplasm)
   Genes: unknown genes and (ERR2221127.contigs.RAST.CDS.788 or ERR2221127.contigs.RAST.CDS.1240)

7. fumarate reductase, EC 1.3.99.1
   Fumarate + Ubiquinol-8 -> Ubiquinone-8 + Succinate  (cytoplasm)

8. Fumarase, EC 4.2.1.2
   Fumarate + Water <-> L-malate  (cytoplasm)
   Genes: ERR2221127.contigs.RAST.CDS.1241

9. malic enzyme (NAD), EC 1.1.1.38
   L-malate + Nicotinamide adenine dinucleotide -> Carbon dioxide + Nicotinamide adenine dinucleotide - reduced + Pyruvate  (cytoplasm)
   Genes: ERR2221127.contigs.RAST.CDS.1242

Genes: ERR2221127.contigs.RAST.CDS.1233, ERR2221127.contigs.RAST.CDS.1232, ERR2221127.contigs.RAST.CDS.1234, ERR2221127.contigs.RAST.CDS.788, ERR2221127.contigs.RAST.CDS.1240, ERR2221127.contigs.RAST.CDS.1241, ERR2221127.contigs.RAST.CDS.1242, ERR2221127.contigs.RAST.CDS.724